AGORA2 Bacteroides clarus YIT 12056: Glycerophospholipid metabolism
Organism: Bacteroides clarus YIT 12056
131 reactions and 23 genes.

1. 1-tetradecanoyl-sn-glycerol 3-phosphate O-acyltransferase (n-C12:0) (AGPAT120), EC 2.3.1.51
   1-acyl-sn-glycerol 3-phosphate(2-) + Dodecanoyl-ACP (n-C12:0ACP) → acyl carrier protein + 1,2-didodecanoyl-sn-glycerol 3-phosphate  (cytosol)
   Genes: g.3280.peg.2659

2. 2-methylbutanoyl-CoA[acyl-carrier-protein] transferase (2MBCOATA), EC 2.3.1.180
   2-methylbutanoyl-CoA(4-) + acyl carrier protein ⇌ 2-methylbutanoyl-ACP,2-methylbutyryl-ACP + CoA  (cytosol)
   Genes: g.3280.peg.2461

3. 14-methyl-hexa-decanoyl-ACP[acyl-carrier-protein] transferase (AIHPDCOATA), EC 2.3.1.180
   14-methyl-hexa-decanoyl-ACP + CoA ⇌ acyl carrier protein + fa12coa,Anteiso-C17:0 CoA Anteisoheptadecanoyl-CoA  (cytosol)
   Genes: g.3280.peg.2461

4. 12-methyl-tetra-decanoyl-ACP[acyl-carrier-protein] transferase (AIPDCOATA), EC 2.3.1.180
   12-methyl-tetra-decanoyl-ACP + CoA ⇌ acyl carrier protein + fa4coa,Anteiso-C15:0 CoA Anteisopentadecanoyl-CoA  (cytosol)
   Genes: g.3280.peg.2461

5. 2-methylpropionyl-CoA[acyl-carrier-protein] transferase (IBCOATA), EC 2.3.1.180
   acyl carrier protein + isobutyryl-CoA(4-) ⇌ 2-methylpropionyl-ACP,isobutyryl-ACP + CoA  (cytosol)
   Genes: g.3280.peg.2461

6. 14-methyl-pentadecanoyl-ACP[acyl-carrier-protein] transferase (IHDCOATA), EC 2.3.1.180
   14-methyl-pentadecanoyl-ACP + CoA ⇌ acyl carrier protein + fa6coa,Iso-C16:0 CoA Isohexadecanoyl-CoA  (cytosol)
   Genes: g.3280.peg.2461

7. 15-methyl-hexa-decanoyl-ACP[acyl-carrier-protein] transferase (IHPDCOATA), EC 2.3.1.180
   15-methyl-hexa-decanoyl-ACP + CoA ⇌ acyl carrier protein + fa11coa, Iso-C17:0 CoA Isoheptadecanoyl-CoA  (cytosol)
   Genes: g.3280.peg.2461

8. 13-methyl-tetra-decanoyl-ACP[acyl-carrier-protein] transferase (IPDCOATA), EC 2.3.1.180
   13-methyl-tetra-decanoyl-ACP + CoA ⇌ acyl carrier protein + fa3coa,Iso-C15:0 CoA Isopentadecanoyl-CoA  (cytosol)
   Genes: g.3280.peg.2461

9. 12-methyl-tridecanoyl-ACP[acyl-carrier-protein] transferase (ITDCOATA), EC 2.3.1.180
   12-methyl-tridecanoyl-ACP + CoA ⇌ acyl carrier protein + fa1coa,Iso-C14:0 CoA Isotetradecanoyl-CoA  (cytosol)
   Genes: g.3280.peg.2461

10. 3-methylbutanoyl-CoA[acyl-carrier-protein] transferase (IVCOATA), EC 2.3.1.180
   acyl carrier protein + Isovaleryl-CoA ⇌ 3-methylbutanoyl-ACP,isovaleryl-ACP + CoA  (cytosol)
   Genes: g.3280.peg.2461

11. hexadecanoyl-ACP[acyl-carrier-protein] transferase (PMTCOATA), EC 2.3.1.180
   CoA + Palmitoyl-ACP (n-C16:0ACP) ⇌ acyl carrier protein + Palmitoyl-CoA (n-C16:0CoA)  (cytosol)
   Genes: g.3280.peg.2461

12. stearyl-ACP[acyl-carrier-protein] transferase (STCOATA), EC 2.3.1.180
   CoA + Octadecanoyl-ACP (n-C18:0ACP) ⇌ acyl carrier protein + Stearoyl-CoA (n-C18:0CoA)  (cytosol)
   Genes: g.3280.peg.2461

13. tetradecanoyl-ACP[acyl-carrier-protein] transferase (TDCOATA), EC 2.3.1.180
   CoA + Myristoyl-ACP (n-C14:0ACP) ⇌ acyl carrier protein + Tetradecanoyl-CoA (n-C14:0CoA)  (cytosol)
   Genes: g.3280.peg.2461

14. myristoyl-1-acylglycerol-3-phosphate O-acyltransferase (ACOAAGPAT140), EC 2.3.1.51
   1-tetradecanoyl-sn-glycerol 3-phosphate + Tetradecanoyl-CoA (n-C14:0CoA) → CoA + 1,2-ditetradecanoyl-sn-glycerol 3-phosphate  (cytosol)
   Genes: g.3280.peg.2659

15. CDP-diacylglycerol synthetase (n-C14:0) (DASYN140), EC 2.7.7.41
   CTP + H+ + 1,2-ditetradecanoyl-sn-glycerol 3-phosphate → CDP-1,2-ditetradecanoylglycerol + Diphosphate  (cytosol)
   Genes: g.3280.peg.1484

16. Phosphatidylglycerol synthase (n-C14:0) (PGSA140), EC 2.7.8.5
   CDP-1,2-ditetradecanoylglycerol + Glycerol 3-phosphate → CMP + H+ + Phosphatidylglycerophosphate (ditetradecanoyl, n-C14:0)  (cytosol)
   Genes: g.3280.peg.2648

17. phosphatidylglycerol phosphate phosphatase (n-C14:0) (PGPP140), EC 3.1.3.27
   H2O + Phosphatidylglycerophosphate (ditetradecanoyl, n-C14:0) → Phosphatidylglycerol (ditetradecanoyl, n-C14:0) + phosphate  (cytosol)
   Genes: g.3280.peg.2364

18. myristoyl-cardiolipin synthase (CLPNS140), EC 2.7.8.-
   2 Phosphatidylglycerol (ditetradecanoyl, n-C14:0) ⇌ cardiolipin (tetratetradecanoyl, n-C14:0) + Glycerol  (cytosol)
   Genes: g.3280.peg.2074 or g.3280.peg.1161

19. palmitoyl-cardiolipin synthase (CLPNS160), EC 2.7.8.-
   2 Phosphatidylglycerol (dihexadecanoyl, n-C16:0) ⇌ cardiolipin (tetrahexadecanoyl, n-C16:0) + Glycerol  (cytosol)
   Genes: g.3280.peg.1161 or g.3280.peg.2074

20. stearoyl-cardiolipin synthase (CLPNS180), EC 2.7.8.-
   2 Phosphatidylglycerol (dioctadecanoyl, n-C18:0) ⇌ cardiolipin (tetraoctadecanoyl, n-C18:0) + Glycerol  (cytosol)
   Genes: g.3280.peg.2074 or g.3280.peg.1161

21. anteisopentadecanoyl-cardiolipin synthase (CLPNSAI15), EC 2.7.8.-
   2 Phosphatidylglycerol (12-methyl-tetradecanoyl, anteiso-C15) ⇌ cardiolipin (12-methyl-tetradecanoyl, anteiso-C15) + Glycerol  (cytosol)
   Genes: g.3280.peg.2074 or g.3280.peg.1161

22. anteisoheptadecanoyl-cardiolipin synthase (CLPNSAI17), EC 2.7.8.-
   2 Phosphatidylglycerol (14-methyl-hexadecanoyl, anteiso-C17) ⇌ cardiolipin (14-methyl-hexadecanoyl, anteiso-C17) + Glycerol  (cytosol)
   Genes: g.3280.peg.1161 or g.3280.peg.2074

23. isotetradecanoyl-cardiolipin synthase (CLPNSI14), EC 2.7.8.-
   2 Phosphatidylglycerol (12-methyltridecanoyl, iso-C14) ⇌ cardiolipin (12-methyl-tridecanoyl, iso-C14) + Glycerol  (cytosol)
   Genes: g.3280.peg.2074 or g.3280.peg.1161

24. isopentadecanoyl-cardiolipin synthase (CLPNSI15), EC 2.7.8.-
   2 Phosphatidylglycerol (13-methyltetradecanoyl, iso-C15) ⇌ cardiolipin (13-methyl-tetradecanoyl, iso-C15) + Glycerol  (cytosol)
   Genes: g.3280.peg.1161 or g.3280.peg.2074

25. isohexadecanoyl-cardiolipin synthase (CLPNSI16), EC 2.7.8.-
   2 Phosphatidylglycerol (14-methylpentadecanoyl, iso-C16) ⇌ cardiolipin (14-methyl-pentadecanoyl, iso-C16) + Glycerol  (cytosol)
   Genes: g.3280.peg.2074 or g.3280.peg.1161

26. isoheptadecanoyl-cardiolipin synthase (CLPNSI17), EC 2.7.8.-
   2 Phosphatidylglycerol (15-methyl-hexadecanoyl, iso-C17) ⇌ cardiolipin (15-methyl-hexadecanoyl, iso-C17) + Glycerol  (cytosol)
   Genes: g.3280.peg.2074 or g.3280.peg.1161

27. Phosphatidylserine syntase (n-C14:0) (PSSA140), EC 2.7.8.8
   CDP-1,2-ditetradecanoylglycerol + L-serine → CMP + H+ + phosphatidylserine (ditetradecanoyl, n-C14:0)  (cytosol)
   Genes: g.3280.peg.1206

28. Phosphatidylserine decarboxylase (n-C14:0) (PSD140), EC 4.1.1.65
   H+ + phosphatidylserine (ditetradecanoyl, n-C14:0) → CO2 + phosphatidylethanolamine (ditetradecanoyl, n-C14:0)  (cytosol)
   Genes: g.3280.peg.1866

29. stearoyl-1-acylglycerol-3-phosphate O-acyltransferase (ACOAAGPAT180), EC 2.3.1.51
   1-octadecanoyl-sn-glycerol 3-phosphate + Stearoyl-CoA (n-C18:0CoA) → CoA + 1,2-dioctadecanoyl-sn-glycerol 3-phosphate  (cytosol)
   Genes: g.3280.peg.2659

30. CDP-diacylglycerol synthetase (n-C18:0) (DASYN180), EC 2.7.7.41
   CTP + H+ + 1,2-dioctadecanoyl-sn-glycerol 3-phosphate → CDP-1,2-dioctadecanoylglycerol + Diphosphate  (cytosol)
   Genes: g.3280.peg.1484

31. Phosphatidylglycerol synthase (n-C18:0) (PGSA180), EC 2.7.8.5
   CDP-1,2-dioctadecanoylglycerol + Glycerol 3-phosphate → CMP + H+ + Phosphatidylglycerophosphate (dioctadecanoyl, n-C18:0)  (cytosol)
   Genes: g.3280.peg.2648

32. phosphatidylglycerol phosphate phosphatase (n-C18:0) (PGPP180), EC 3.1.3.27
   H2O + Phosphatidylglycerophosphate (dioctadecanoyl, n-C18:0) → Phosphatidylglycerol (dioctadecanoyl, n-C18:0) + phosphate  (cytosol)
   Genes: g.3280.peg.2364

33. Phosphatidylserine syntase (n-C18:0) (PSSA180), EC 2.7.8.8
   CDP-1,2-dioctadecanoylglycerol + L-serine → CMP + H+ + phosphatidylserine (dioctadecanoyl, n-C18:0)  (cytosol)
   Genes: g.3280.peg.1206

34. Phosphatidylserine decarboxylase (n-C18:0) (PSD180), EC 4.1.1.65
   H+ + phosphatidylserine (dioctadecanoyl, n-C18:0) → CO2 + phosphatidylethanolamine (dioctadecanoyl, n-C18:0)  (cytosol)
   Genes: g.3280.peg.1866

35. palmitoyl-1-acylglycerol-3-phosphate O-acyltransferase (ACOAAGPAT160), EC 2.3.1.51
   1-hexadecanoyl-sn-glycerol 3-phosphate + Palmitoyl-CoA (n-C16:0CoA) → CoA + 1,2-dihexadecanoyl-sn-glycerol 3-phosphate  (cytosol)
   Genes: g.3280.peg.2659

36. CDP-diacylglycerol synthetase (n-C16:0) (DASYN160), EC 2.7.7.41
   CTP + H+ + 1,2-dihexadecanoyl-sn-glycerol 3-phosphate → CDP-1,2-dihexadecanoylglycerol + Diphosphate  (cytosol)
   Genes: g.3280.peg.1484

37. Phosphatidylglycerol synthase (n-C16:0) (PGSA160), EC 2.7.8.5
   CDP-1,2-dihexadecanoylglycerol + Glycerol 3-phosphate → CMP + H+ + Phosphatidylglycerophosphate (dihexadecanoyl, n-C16:0)  (cytosol)
   Genes: g.3280.peg.2648

38. phosphatidylglycerol phosphate phosphatase (n-C16:0) (PGPP160), EC 3.1.3.27
   H2O + Phosphatidylglycerophosphate (dihexadecanoyl, n-C16:0) → Phosphatidylglycerol (dihexadecanoyl, n-C16:0) + phosphate  (cytosol)
   Genes: g.3280.peg.2364

39. Phosphatidylserine syntase (n-C16:0) (PSSA160), EC 2.7.8.8
   CDP-1,2-dihexadecanoylglycerol + L-serine → CMP + H+ + phosphatidylserine (dihexadecanoyl, n-C16:0)  (cytosol)
   Genes: g.3280.peg.1206

40. Phosphatidylserine decarboxylase (n-C16:0) (PSD160), EC 4.1.1.65
   H+ + phosphatidylserine (dihexadecanoyl, n-C16:0) → CO2 + phosphatidylethanolamine (dihexadecanoyl, n-C16:0)  (cytosol)
   Genes: g.3280.peg.1866

41. isotetradecanoyl-1-acylglycerol-3-phosphate O-acyltransferase (ACOAAGPATI14), EC 2.3.1.51
   1-isotetradecanoyl-sn-glycerol 3-phosphate (12-methyl-tridecanoyl, iso-C14) + fa1coa,Iso-C14:0 CoA Isotetradecanoyl-CoA → CoA + H+ + 1,2-diisotetradecanoyl-sn-glycerol 3-phosphate (12-methyl-tridecanoyl, iso-C14)  (cytosol)
   Genes: g.3280.peg.2659

42. isotetradecanoyl-phosphatidate cytidylyltransferase (DASYNI14), EC 2.7.7.41
   CTP + H+ + 1,2-diisotetradecanoyl-sn-glycerol 3-phosphate (12-methyl-tridecanoyl, iso-C14) → CDP-1,2-diisotetradecanoylglycerol (12-methyl-tridecanoyl, iso-C14) + Diphosphate  (cytosol)
   Genes: g.3280.peg.1484

43. isotetradecanoyl-CDPdiacylglycerolsn-glycerol-3-phosphate 3-phosphatidyltransferase (PGSAI14), EC 2.7.8.5
   CDP-1,2-diisotetradecanoylglycerol (12-methyl-tridecanoyl, iso-C14) + Glycerol 3-phosphate → CMP + H+ + Phosphatidylglycerophosphate (12-methyltridecanoyl, iso-C14)  (cytosol)
   Genes: g.3280.peg.2648

44. isotetradecanoyl-Phosphatidylglycerophosphate phosphohydrolase (PGPPI14), EC 3.1.3.27
   H2O + Phosphatidylglycerophosphate (12-methyltridecanoyl, iso-C14) → Phosphatidylglycerol (12-methyltridecanoyl, iso-C14) + phosphate  (cytosol)
   Genes: g.3280.peg.2364

45. isotetradecanoyl-CDPdiacylglycerol-serine O-phosphatidyltransferase (PSSAI14), EC 2.7.8.8
   CDP-1,2-diisotetradecanoylglycerol (12-methyl-tridecanoyl, iso-C14) + L-serine → CMP + H+ + Phosphatidylserine (12-methyl-tridecanoyl, iso-C14)  (cytosol)
   Genes: g.3280.peg.1206

46. isotetradecanoyl-phosphatidylserine decarboxylase (PSDI14), EC 4.1.1.65
   H+ + Phosphatidylserine (12-methyl-tridecanoyl, iso-C14) → CO2 + Phosphatidylethanolamine (12-methyl-tridecanoyl, iso-C14)  (cytosol)
   Genes: g.3280.peg.1866

47. isopentadecanoyl-1-acylglycerol-3-phosphate O-acyltransferase (ACOAAGPATI15), EC 2.3.1.51
   1-isopentadecanoyl-sn-glycerol 3-phosphate (13-methyl-tetradecanoyl, iso-C15) + fa3coa,Iso-C15:0 CoA Isopentadecanoyl-CoA → CoA + H+ + 1,2-diisopentadecanoyl-sn-glycerol 3-phosphate (13-methyl-tetradecanoyl, iso-C15)  (cytosol)
   Genes: g.3280.peg.2659

48. isopentadecanoyl-phosphatidate cytidylyltransferase (DASYNI15), EC 2.7.7.41
   CTP + H+ + 1,2-diisopentadecanoyl-sn-glycerol 3-phosphate (13-methyl-tetradecanoyl, iso-C15) → CDP-1,2-diisopentadecanoylglycerol (13-methyl-tetradecanoyl, iso-C15) + Diphosphate  (cytosol)
   Genes: g.3280.peg.1484

49. isopentadecanoyl-CDPdiacylglycerolsn-glycerol-3-phosphate 3-phosphatidyltransferase (PGSAI15), EC 2.7.8.5
   CDP-1,2-diisopentadecanoylglycerol (13-methyl-tetradecanoyl, iso-C15) + Glycerol 3-phosphate → CMP + H+ + Phosphatidylglycerophosphate (13-methyltetradecanoyl, iso-C15)  (cytosol)
   Genes: g.3280.peg.2648

50. isopentadecanoyl-Phosphatidylglycerophosphate phosphohydrolase (PGPPI15), EC 3.1.3.27
   H2O + Phosphatidylglycerophosphate (13-methyltetradecanoyl, iso-C15) → Phosphatidylglycerol (13-methyltetradecanoyl, iso-C15) + phosphate  (cytosol)
   Genes: g.3280.peg.2364

51. isopentadecanoyl-CDPdiacylglycerol-serine O-phosphatidyltransferase (PSSAI15), EC 2.7.8.8
   CDP-1,2-diisopentadecanoylglycerol (13-methyl-tetradecanoyl, iso-C15) + L-serine → CMP + H+ + Phosphatidylserine (13-methyl-tetradecanoyl, iso-C15)  (cytosol)
   Genes: g.3280.peg.1206

52. isopentadecanoyl-phosphatidylserine decarboxylase (PSDI15), EC 4.1.1.65
   H+ + Phosphatidylserine (13-methyl-tetradecanoyl, iso-C15) → CO2 + Phosphatidylethanolamine (13-methyl-tetradecanoyl, iso-C15)  (cytosol)
   Genes: g.3280.peg.1866

53. isoheptadecanoyl-1-acylglycerol-3-phosphate O-acyltransferase (ACOAAGPATI17), EC 2.3.1.51
   1-isoheptadecanoyl-sn-glycerol 3-phosphate (15-methyl-hexadecanoyl, iso-C17) + fa11coa, Iso-C17:0 CoA Isoheptadecanoyl-CoA → CoA + 1,2-diisoheptadecanoyl-sn-glycerol 3-phosphate (15-methyl-hexadecanoyl, iso-C17)  (cytosol)
   Genes: g.3280.peg.2659

54. isoheptadecanoyl-phosphatidate cytidylyltransferase (DASYNI17), EC 2.7.7.41
   CTP + H+ + 1,2-diisoheptadecanoyl-sn-glycerol 3-phosphate (15-methyl-hexadecanoyl, iso-C17) → CDP-1,2-diisoheptadecanoylglycerol (15-methyl-hexadecanoyl, iso-C17) + Diphosphate  (cytosol)
   Genes: g.3280.peg.1484

55. isoheptadecanoyl-CDPdiacylglycerolsn-glycerol-3-phosphate 3-phosphatidyltransferase (PGSAI17), EC 2.7.8.5
   CDP-1,2-diisoheptadecanoylglycerol (15-methyl-hexadecanoyl, iso-C17) + Glycerol 3-phosphate → CMP + H+ + Phosphatidylglycerophosphate (15-methyl-hexadecanoyl, iso-C17)  (cytosol)
   Genes: g.3280.peg.2648

56. isoheptadecanoyl-Phosphatidylglycerophosphate phosphohydrolase (PGPPI17), EC 3.1.3.27
   H2O + Phosphatidylglycerophosphate (15-methyl-hexadecanoyl, iso-C17) → Phosphatidylglycerol (15-methyl-hexadecanoyl, iso-C17) + phosphate  (cytosol)
   Genes: g.3280.peg.2364

57. isoheptadecanoyl-CDPdiacylglycerol-serine O-phosphatidyltransferase (PSSAI17), EC 2.7.8.8
   CDP-1,2-diisoheptadecanoylglycerol (15-methyl-hexadecanoyl, iso-C17) + L-serine → CMP + H+ + Phosphatidylserine (15-methyl-hexadecanoyl, iso-C17)  (cytosol)
   Genes: g.3280.peg.1206

58. isoheptadecanoyl-phosphatidylserine decarboxylase (PSDI17), EC 4.1.1.65
   H+ + Phosphatidylserine (15-methyl-hexadecanoyl, iso-C17) → CO2 + Phosphatidylethanolamine (15-methyl-hexadecanoyl, iso-C17)  (cytosol)
   Genes: g.3280.peg.1866

59. isoheptadecanoyl-glycerol-3-phosphate O-acyltransferase (G3PATI17), EC 2.3.1.15
   Glycerol 3-phosphate + fa11coa, Iso-C17:0 CoA Isoheptadecanoyl-CoA → 1-isoheptadecanoyl-sn-glycerol 3-phosphate (15-methyl-hexadecanoyl, iso-C17) + CoA  (cytosol)

60. isohexadecanoyl-1-acylglycerol-3-phosphate O-acyltransferase (ACOAAGPATI16), EC 2.3.1.51
   1-isohexadecanoyl-sn-glycerol 3-phosphate (14-methyl-pentadecanoyl, iso-C16) + fa6coa,Iso-C16:0 CoA Isohexadecanoyl-CoA → CoA + H+ + 1,2-diisohexadecanoyl-sn-glycerol 3-phosphate (14-methyl-pentadecanoyl, iso-C16)  (cytosol)
   Genes: g.3280.peg.2659

61. isohexadecanoyl-phosphatidate cytidylyltransferase (DASYNI16), EC 2.7.7.41
   CTP + H+ + 1,2-diisohexadecanoyl-sn-glycerol 3-phosphate (14-methyl-pentadecanoyl, iso-C16) → CDP-1,2-diisohexadecanoylglycerol (14-methyl-pentadecanoyl, iso-C16) + Diphosphate  (cytosol)
   Genes: g.3280.peg.1484

62. isohexadecanoyl-CDPdiacylglycerolsn-glycerol-3-phosphate 3-phosphatidyltransferase (PGSAI16), EC 2.7.8.5
   CDP-1,2-diisohexadecanoylglycerol (14-methyl-pentadecanoyl, iso-C16) + Glycerol 3-phosphate → CMP + H+ + Phosphatidylglycerophosphate (14-methylpentadecanoyl, iso-C16)  (cytosol)
   Genes: g.3280.peg.2648

63. isohexadecanoyl-Phosphatidylglycerophosphate phosphohydrolase (PGPPI16), EC 3.1.3.27
   H2O + Phosphatidylglycerophosphate (14-methylpentadecanoyl, iso-C16) → Phosphatidylglycerol (14-methylpentadecanoyl, iso-C16) + phosphate  (cytosol)
   Genes: g.3280.peg.2364

64. isohexadecanoyl-CDPdiacylglycerol-serine O-phosphatidyltransferase (PSSAI16), EC 2.7.8.8
   CDP-1,2-diisohexadecanoylglycerol (14-methyl-pentadecanoyl, iso-C16) + L-serine → CMP + H+ + Phosphatidylserine (14-methyl-pentadecanoyl, iso-C16)  (cytosol)
   Genes: g.3280.peg.1206

65. isohexadecanoyl-phosphatidylserine decarboxylase (PSDI16), EC 4.1.1.65
   H+ + Phosphatidylserine (14-methyl-pentadecanoyl, iso-C16) → CO2 + Phosphatidylethanolamine (14-methyl-pentadecanoyl, iso-C16)  (cytosol)
   Genes: g.3280.peg.1866

66. anteisopentadecanoyl-1-acylglycerol-3-phosphate O-acyltransferase (ACOAAGPATAI15), EC 2.3.1.51
   1-anteisopentadecanoyl-sn-glycerol 3-phosphate (12-methyl-tetradecanoyl, anteiso-C15) + fa4coa,Anteiso-C15:0 CoA Anteisopentadecanoyl-CoA → CoA + H+ + 1,2-dianteisopentadecanoyl-sn-glycerol 3-phosphate (12-methyl-tetradecanoyl, anteiso-C15)  (cytosol)
   Genes: g.3280.peg.2659

67. anteisopentadecanoyl-phosphatidate cytidylyltransferase (DASYNAI15), EC 2.7.7.41
   CTP + H+ + 1,2-dianteisopentadecanoyl-sn-glycerol 3-phosphate (12-methyl-tetradecanoyl, anteiso-C15) → CDP-1,2-dianteisopentadecanoylglycerol (12-methyl-tetradecanoyl, anteiso-C15) + Diphosphate  (cytosol)
   Genes: g.3280.peg.1484

68. anteisopentadecanoyl-CDPdiacylglycerolsn-glycerol-3-phosphate 3-phosphatidyltransferase (PGSAAI15), EC 2.7.8.5
   CDP-1,2-dianteisopentadecanoylglycerol (12-methyl-tetradecanoyl, anteiso-C15) + Glycerol 3-phosphate → CMP + H+ + Phosphatidylglycerophosphate (12-methyl-tetradecanoyl, anteiso-C15)  (cytosol)
   Genes: g.3280.peg.2648

69. anteisopentadecanoyl-Phosphatidylglycerophosphate phosphohydrolase (PGPPAI15), EC 3.1.3.27
   H2O + Phosphatidylglycerophosphate (12-methyl-tetradecanoyl, anteiso-C15) → Phosphatidylglycerol (12-methyl-tetradecanoyl, anteiso-C15) + phosphate  (cytosol)
   Genes: g.3280.peg.2364

70. anteisopentadecanoyl-CDPdiacylglycerol-serine O-phosphatidyltransferase (PSSAAI15), EC 2.7.8.8
   CDP-1,2-dianteisopentadecanoylglycerol (12-methyl-tetradecanoyl, anteiso-C15) + L-serine → CMP + H+ + Phosphatidylserine (12-methyl-tetradecanoyl, anteiso-C15)  (cytosol)
   Genes: g.3280.peg.1206

71. anteisopentadecanoyl-phosphatidylserine decarboxylase (PSDAI15), EC 4.1.1.65
   H+ + Phosphatidylserine (12-methyl-tetradecanoyl, anteiso-C15) → CO2 + Phosphatidylethanolamine (12-methyl-tetradecanoyl, anteiso-C15)  (cytosol)
   Genes: g.3280.peg.1866

72. anteisoheptadecanoyl-1-acylglycerol-3-phosphate O-acyltransferase (ACOAAGPATAI17), EC 2.3.1.51
   1-anteisoheptadecanoyl-sn-glycerol 3-phosphate (14-methyl-hexadecanoyl, anteiso-C17) + fa12coa,Anteiso-C17:0 CoA Anteisoheptadecanoyl-CoA → CoA + 1,2-dianteisoheptadecanoyl-sn-glycerol 3-phosphate (14-methyl-hexadecanoyl, anteiso-C17)  (cytosol)
   Genes: g.3280.peg.2659

73. anteisoheptadecanoyl-phosphatidate cytidylyltransferase (DASYNAI17), EC 2.7.7.41
   CTP + H+ + 1,2-dianteisoheptadecanoyl-sn-glycerol 3-phosphate (14-methyl-hexadecanoyl, anteiso-C17) → CDP-1,2-dianteisoheptadecanoylglycerol (14-methyl-hexadecanoyl, anteiso-C17) + Diphosphate  (cytosol)
   Genes: g.3280.peg.1484

74. anteisoheptadecanoyl-CDPdiacylglycerolsn-glycerol-3-phosphate 3-phosphatidyltransferase (PGSAAI17), EC 2.7.8.5
   CDP-1,2-dianteisoheptadecanoylglycerol (14-methyl-hexadecanoyl, anteiso-C17) + Glycerol 3-phosphate → CMP + H+ + Phosphatidylglycerophosphate (14-methyl-hexadecanoyl, anteiso-C17)  (cytosol)
   Genes: g.3280.peg.2648

75. anteisoheptadecanoyl-Phosphatidylglycerophosphate phosphohydrolase (PGPPAI17), EC 3.1.3.27
   H2O + Phosphatidylglycerophosphate (14-methyl-hexadecanoyl, anteiso-C17) → Phosphatidylglycerol (14-methyl-hexadecanoyl, anteiso-C17) + phosphate  (cytosol)
   Genes: g.3280.peg.2364

76. anteisoheptadecanoyl-CDPdiacylglycerol-serine O-phosphatidyltransferase (PSSAAI17), EC 2.7.8.8
   CDP-1,2-dianteisoheptadecanoylglycerol (14-methyl-hexadecanoyl, anteiso-C17) + L-serine → CMP + H+ + Phosphatidylserine (14-methyl-hexadecanoyl, anteiso-C17)  (cytosol)
   Genes: g.3280.peg.1206

77. anteisoheptadecanoyl-phosphatidylserine decarboxylase (PSDAI17), EC 4.1.1.65
   H+ + Phosphatidylserine (14-methyl-hexadecanoyl, anteiso-C17) → CO2 + Phosphatidylethanolamine (14-methyl-hexadecanoyl, anteiso-C17)  (cytosol)
   Genes: g.3280.peg.1866

78. anteisoheptadecanoyl-glycerol-3-phosphate O-acyltransferase (G3PATAI17), EC 2.3.1.15
   fa12coa,Anteiso-C17:0 CoA Anteisoheptadecanoyl-CoA + Glycerol 3-phosphate → 1-anteisoheptadecanoyl-sn-glycerol 3-phosphate (14-methyl-hexadecanoyl, anteiso-C17) + CoA  (cytosol)

79. CDP-diacylglycerol synthetase (n-C12:0) (DASYN120), EC 2.7.7.41
   CTP + H+ + 1,2-didodecanoyl-sn-glycerol 3-phosphate → CDP-1,2-didodecanoylglycerol + Diphosphate  (cytosol)
   Genes: g.3280.peg.1484

80. Phosphatidylglycerol synthase (n-C12:0) (PGSA120), EC 2.7.8.5
   CDP-1,2-didodecanoylglycerol + Glycerol 3-phosphate → CMP + H+ + Phosphatidylglycerophosphate (didodecanoyl, n-C12:0)  (cytosol)
   Genes: g.3280.peg.2648

81. phosphatidylglycerol phosphate phosphatase (n-C14:0) (PGPP120), EC 3.1.3.27
   H2O + Phosphatidylglycerophosphate (didodecanoyl, n-C12:0) → Phosphatidylglycerol (didodecanoyl, n-C12:0) + phosphate  (cytosol)
   Genes: g.3280.peg.2364

82. Phosphatidylserine syntase (n-C12:0) (PSSA120), EC 2.7.8.8
   CDP-1,2-didodecanoylglycerol + L-serine → CMP + H+ + phosphatidylserine (didodecanoyl, n-C12:0)  (cytosol)
   Genes: g.3280.peg.1206

83. Phosphatidylserine decarboxylase (n-C12:0) (PSD120), EC 4.1.1.65
   H+ + phosphatidylserine (didodecanoyl, n-C12:0) → CO2 + phosphatidylethanolamine (didodecanoyl, n-C12:0)  (cytosol)
   Genes: g.3280.peg.1866

84. 1-tetradecanoyl-sn-glycerol 3-phosphate O-acyltransferase (n-C14:0) (AGPAT140), EC 2.3.1.51
   1-tetradecanoyl-sn-glycerol 3-phosphate + Myristoyl-ACP (n-C14:0ACP) → acyl carrier protein + 1,2-ditetradecanoyl-sn-glycerol 3-phosphate  (cytosol)
   Genes: g.3280.peg.2659

85. 1-tetradec-7-enoyl-sn-glycerol 3-phosphate O-acyltransferase (n-C14:1) (AGPAT141), EC 2.3.1.51
   1-tetradec-7-enoyl-sn-glycerol 3-phosphate + cis-tetradec-7-enoyl-[acyl-carrier protein] (n-C14:1) → acyl carrier protein + 1,2-ditetradec-7-enoyl-sn-glycerol 3-phosphate  (cytosol)
   Genes: g.3280.peg.2659

86. CDP-diacylglycerol synthetase (n-C14:1) (DASYN141), EC 2.7.7.41
   CTP + H+ + 1,2-ditetradec-7-enoyl-sn-glycerol 3-phosphate → CDP-1,2-ditetradec-7-enoylglycerol + Diphosphate  (cytosol)
   Genes: g.3280.peg.1484

87. Phosphatidylglycerol synthase (n-C14:1) (PGSA141), EC 2.7.8.5
   CDP-1,2-ditetradec-7-enoylglycerol + Glycerol 3-phosphate → CMP + H+ + Phosphatidylglycerophosphate (ditetradec-7-enoyl, n-C14:1)  (cytosol)
   Genes: g.3280.peg.2648

88. phosphatidylglycerol phosphate phosphatase (n-C14:1) (PGPP141), EC 3.1.3.27
   H2O + Phosphatidylglycerophosphate (ditetradec-7-enoyl, n-C14:1) → Phosphatidylglycerol (ditetradec-7-enoyl, n-C14:1) + phosphate  (cytosol)
   Genes: g.3280.peg.2364

89. Phosphatidylserine syntase (n-C14:1) (PSSA141), EC 2.7.8.8
   CDP-1,2-ditetradec-7-enoylglycerol + L-serine → CMP + H+ + phosphatidylserine (ditetradec-7-enoyl, n-C14:1)  (cytosol)
   Genes: g.3280.peg.1206

90. Phosphatidylserine decarboxylase (n-C14:1) (PSD141), EC 4.1.1.65
   H+ + phosphatidylserine (ditetradec-7-enoyl, n-C14:1) → CO2 + phosphatidylethanolamine (ditetradec-7-enoyl, n-C14:1)  (cytosol)
   Genes: g.3280.peg.1866

91. 1-hexadecanoyl-sn-glycerol 3-phosphate O-acyltransferase (n-C16:0) (AGPAT160), EC 2.3.1.51
   1-hexadecanoyl-sn-glycerol 3-phosphate + Palmitoyl-ACP (n-C16:0ACP) → acyl carrier protein + 1,2-dihexadecanoyl-sn-glycerol 3-phosphate  (cytosol)
   Genes: g.3280.peg.2659

92. 1-hexadec-7-enoyl-sn-glycerol 3-phosphate O-acyltransferase (n-C16:1) (AGPAT161), EC 2.3.1.51
   1-hexadec-9-enoyl-sn-glycerol 3-phosphate + cis-hexadec-9-enoyl-[acyl-carrier protein] (n-C16:1) → acyl carrier protein + 1,2-dihexadec-9-enoyl-sn-glycerol 3-phosphate  (cytosol)
   Genes: g.3280.peg.2659

93. CDP-diacylglycerol synthetase (n-C16:1) (DASYN161), EC 2.7.7.41
   CTP + H+ + 1,2-dihexadec-9-enoyl-sn-glycerol 3-phosphate → CDP-1,2-dihexadec-9-enoylglycerol + Diphosphate  (cytosol)
   Genes: g.3280.peg.1484

94. Phosphatidylglycerol synthase (n-C16:1) (PGSA161), EC 2.7.8.5
   CDP-1,2-dihexadec-9-enoylglycerol + Glycerol 3-phosphate → CMP + H+ + Phosphatidylglycerophosphate (dihexadec-9-enoyl, n-C16:1)  (cytosol)
   Genes: g.3280.peg.2648

95. phosphatidylglycerol phosphate phosphatase (n-C16:1) (PGPP161), EC 3.1.3.27
   H2O + Phosphatidylglycerophosphate (dihexadec-9-enoyl, n-C16:1) → Phosphatidylglycerol (dihexadec-9-enoyl, n-C16:1) + phosphate  (cytosol)
   Genes: g.3280.peg.2364

96. Phosphatidylserine syntase (n-C16:1) (PSSA161), EC 2.7.8.8
   CDP-1,2-dihexadec-9-enoylglycerol + L-serine → CMP + H+ + phosphatidylserine (dihexadec-9-enoyl, n-C16:1)  (cytosol)
   Genes: g.3280.peg.1206

97. Phosphatidylserine decarboxylase (n-C16:1) (PSD161), EC 4.1.1.65
   H+ + phosphatidylserine (dihexadec-9-enoyl, n-C16:1) → CO2 + phosphatidylethanolamine (dihexadec-9enoyl, n-C16:1)  (cytosol)
   Genes: g.3280.peg.1866

98. 1-octadec-7-enoyl-sn-glycerol 3-phosphate O-acyltransferase (n-C18:1) (AGPAT181), EC 2.3.1.51
   1-octadec-11-enoyl-sn-glycerol 3-phosphate + cis-octadec-11-enoyl-[acyl-carrier protein] (n-C18:1) → acyl carrier protein + 1,2-dioctadec-11-enoyl-sn-glycerol 3-phosphate  (cytosol)
   Genes: g.3280.peg.2659

99. CDP-diacylglycerol synthetase (n-C18:1) (DASYN181), EC 2.7.7.41
   CTP + H+ + 1,2-dioctadec-11-enoyl-sn-glycerol 3-phosphate → CDP-1,2-dioctadec-11-enoylglycerol + Diphosphate  (cytosol)
   Genes: g.3280.peg.1484

100. Phosphatidylglycerol synthase (n-C18:1) (PGSA181), EC 2.7.8.5
   CDP-1,2-dioctadec-11-enoylglycerol + Glycerol 3-phosphate → CMP + H+ + Phosphatidylglycerophosphate (dioctadec-11-enoyl, n-C18:1)  (cytosol)
   Genes: g.3280.peg.2648

101. phosphatidylglycerol phosphate phosphatase (n-C18:1) (PGPP181), EC 3.1.3.27
   H2O + Phosphatidylglycerophosphate (dioctadec-11-enoyl, n-C18:1) → Phosphatidylglycerol (dioctadec-11-enoyl, n-C18:1) + phosphate  (cytosol)
   Genes: g.3280.peg.2364

102. Phosphatidylserine syntase (n-C18:1) (PSSA181), EC 2.7.8.8
   CDP-1,2-dioctadec-11-enoylglycerol + L-serine → CMP + H+ + phosphatidylserine (dioctadec-11-enoyl, n-C18:1)  (cytosol)
   Genes: g.3280.peg.1206

103. Phosphatidylserine decarboxylase (n-C18:1) (PSD181), EC 4.1.1.65
   H+ + phosphatidylserine (dioctadec-11-enoyl, n-C18:1) → CO2 + phosphatidylethanolamine (dioctadec-11-enoyl, n-C18:1)  (cytosol)
   Genes: g.3280.peg.1866

104. 6-carboxyhexanoate-CoA ligase (CHCOAL), EC 6.2.1.14
   ATP + CoA + Pimelate → AMP + Pimeloyl-CoA + Diphosphate  (cytosol)

105. diacylglycerol kinase (n-C12:0) (DAGK120), EC 2.7.1.107
   1,2-Diacyl-sn-glycerol (didodecanoyl, n-C12:0) + ATP → ADP + H+ + 1,2-didodecanoyl-sn-glycerol 3-phosphate  (cytosol)
   Genes: g.3280.peg.2426

106. diacylglycerol kinase (n-C14:0) (DAGK140), EC 2.7.1.107
   1,2-Diacyl-sn-glycerol (ditetradecanoyl, n-C14:0) + ATP → ADP + H+ + 1,2-ditetradecanoyl-sn-glycerol 3-phosphate  (cytosol)
   Genes: g.3280.peg.2426

107. diacylglycerol kinase (n-C14:1) (DAGK141), EC 2.7.1.107
   1,2-Diacyl-sn-glycerol (ditetradec-7-enoyl, n-C14:1) + ATP → ADP + H+ + 1,2-ditetradec-7-enoyl-sn-glycerol 3-phosphate  (cytosol)
   Genes: g.3280.peg.2426

108. diacylglycerol kinase (n-C16:0) (DAGK160), EC 2.7.1.107
   1,2-Diacyl-sn-glycerol (dihexadecanoyl, n-C16:0) + ATP → ADP + H+ + 1,2-dihexadecanoyl-sn-glycerol 3-phosphate  (cytosol)
   Genes: g.3280.peg.2426

109. diacylglycerol kinase (n-C16:1) (DAGK161), EC 2.7.1.107
   1,2-Diacyl-sn-glycerol (dihexadec-9-enoyl, n-C16:1) + ATP → ADP + H+ + 1,2-dihexadec-9-enoyl-sn-glycerol 3-phosphate  (cytosol)
   Genes: g.3280.peg.2426

110. diacylglycerol kinase (n-C18:0) (DAGK180), EC 2.7.1.107
   1,2-Diacyl-sn-glycerol (dioctadecanoyl, n-C18:0) + ATP → ADP + H+ + 1,2-dioctadecanoyl-sn-glycerol 3-phosphate  (cytosol)
   Genes: g.3280.peg.2426

111. diacylglycerol kinase (n-C18:1) (DAGK181), EC 2.7.1.107
   1,2-Diacyl-sn-glycerol (dioctadec-11-enoyl, n-C18:1) + ATP → ADP + H+ + 1,2-dioctadec-11-enoyl-sn-glycerol 3-phosphate  (cytosol)
   Genes: g.3280.peg.2426

112. Glycerophosphodiester Phosphodiesterase (Glycerophosphocholine) (GPDDA1), EC 3.1.4.2, 3.1.4.46
   sn-Glycero-3-phosphocholine + H2O → Choline + Glycerol 3-phosphate + H+  (cytosol)
   Genes: g.3280.peg.492 or g.3280.peg.2611 or g.3280.peg.797

113. glycerol-3-phosphate acyltransferase (C18:0) (G3PAT180), EC 2.3.1.15
   Glycerol 3-phosphate + Octadecanoyl-ACP (n-C18:0ACP) → 1-octadecanoyl-sn-glycerol 3-phosphate + acyl carrier protein  (cytosol)

114. 1-octadecanoyl-sn-glycerol 3-phosphate O-acyltransferase (n-C18:0) (AGPAT180), EC 2.3.1.51
   1-octadecanoyl-sn-glycerol 3-phosphate + Octadecanoyl-ACP (n-C18:0ACP) → acyl carrier protein + 1,2-dioctadecanoyl-sn-glycerol 3-phosphate  (cytosol)
   Genes: g.3280.peg.2659

115. Glycerol-3-Phosphate Dehydrogenase (NAD) (G3PD1), EC 1.1.1.94
   Glycerol 3-phosphate + NAD+ ⇌ Dihydroxyacetone phosphate + H+ + NADH  (cytosol)
   Genes: g.3280.peg.2270 or g.3280.peg.2270

116. Alkaline Phosphatase (ALKP), EC 3.1.3.1
   Dihydroxyacetone phosphate + H2O → glycerone + phosphate  (cytosol)
   Genes: g.3280.peg.1563 or g.3280.peg.363

117. dihydroxyacetone kinase (DHAK), EC 2.7.1.29
   ATP + glycerone → ADP + Dihydroxyacetone phosphate + H+  (cytosol)
   Genes: (g.3280.peg.1587 or g.3280.peg.2181) or (g.3280.peg.1770 or g.3280.peg.2442)

118. glycerol-3-phosphate dehydrogenase (NADP) (G3PD2), EC 1.1.1.94
   Glycerol 3-phosphate + NADP+ → Dihydroxyacetone phosphate + H+ + NADPH  (cytosol)
   Genes: g.3280.peg.2270 or g.3280.peg.2270

119. glycerol-3-phosphate dehydrogenase (ubiquinone-8) (G3PD5), EC 1.1.99.5
   Glycerol 3-phosphate + Ubiquinone-8 → Dihydroxyacetone phosphate + Ubiquinol-8  (cytosol)
   Genes: g.3280.peg.715 and g.3280.peg.346

120. glycerol-3-phosphate dehydrogenase (menaquinone-8) (G3PD6), EC 1.1.99.5
   Glycerol 3-phosphate + Menaquinone 8 → Dihydroxyacetone phosphate + Menaquinol 8  (cytosol)
   Genes: g.3280.peg.346 and g.3280.peg.715

121. glycerol-3-phosphate dehydrogenase (demethylmenaquinone-8) (G3PD7), EC 1.1.99.5
   2-Demethylmenaquinone 8 + Glycerol 3-phosphate → 2-Demethylmenaquinol 8 + Dihydroxyacetone phosphate  (cytosol)
   Genes: g.3280.peg.715 and g.3280.peg.346

122. glycerol 3 phosphate dehydrogenase FAD irreversible (G3PD8i)
   FAD + Glycerol 3-phosphate → Dihydroxyacetone phosphate + FADH2  (cytosol)
   Genes: g.3280.peg.715 or g.3280.peg.346

123. Glycerophosphodiester phosphodiesterase (Glycerophosphoethanolamine) (GPDDA2), EC 3.1.4.46
   sn-Glycero-3-phosphoethanolamine + H2O → Ethanolamine + Glycerol 3-phosphate + H+  (cytosol)
   Genes: g.3280.peg.2611 or g.3280.peg.492 or g.3280.peg.797

124. Glycerophosphodiester phosphodiesterase (Glycerophosphoglycerol) (GPDDA4), EC 3.1.4.46
   Glycerophosphoglycerol + H2O → Glycerol 3-phosphate + Glycerol + H+  (cytosol)
   Genes: g.3280.peg.492 or g.3280.peg.2611 or g.3280.peg.797

125. anteisoheptadecanoyl-Diacylglycerol kinase (IAHDGK), EC 2.7.1.107
   1,2-Dianteisoheptadecanoyl-sn-glycerol + ATP → ADP + H+ + 1,2-dianteisoheptadecanoyl-sn-glycerol 3-phosphate (14-methyl-hexadecanoyl, anteiso-C17)  (cytosol)
   Genes: g.3280.peg.2426

126. anteisopentadecanoyl-Diacylglycerol kinase (IAPDGK), EC 2.7.1.107
   1,2-Dianteisopentadecanoyl-sn-glycerol + ATP → ADP + H+ + 1,2-dianteisopentadecanoyl-sn-glycerol 3-phosphate (12-methyl-tetradecanoyl, anteiso-C15)  (cytosol)
   Genes: g.3280.peg.2426

127. isoheptadecanoyl-Diacylglycerol kinase (IHDGK), EC 2.7.1.107
   1,2-Diisoheptadecanoyl-sn-glycerol + ATP → ADP + H+ + 1,2-diisoheptadecanoyl-sn-glycerol 3-phosphate (15-methyl-hexadecanoyl, iso-C17)  (cytosol)
   Genes: g.3280.peg.2426

128. isohexadecanoyl-Diacylglycerol kinase (IHXDGK), EC 2.7.1.107
   1,2-Diisohexadecanoyl-sn-glycerol + ATP → ADP + H+ + 1,2-diisohexadecanoyl-sn-glycerol 3-phosphate (14-methyl-pentadecanoyl, iso-C16)  (cytosol)
   Genes: g.3280.peg.2426

129. isopentadecanoyl-Diacylglycerol kinase (IPDGK), EC 2.7.1.107
   1,2-Diisopentadecanoyl-sn-glycerol + ATP → ADP + H+ + 1,2-diisopentadecanoyl-sn-glycerol 3-phosphate (13-methyl-tetradecanoyl, iso-C15)  (cytosol)
   Genes: g.3280.peg.2426

130. isotetradecanoyl-Diacylglycerol kinase (ITDGK), EC 2.7.1.107
   1,2-Diisotetradecanoyl-sn-glycerol + ATP → ADP + H+ + 1,2-diisotetradecanoyl-sn-glycerol 3-phosphate (12-methyl-tridecanoyl, iso-C14)  (cytosol)
   Genes: g.3280.peg.2426

131. Phosphoethanolamine Cytidyltransferase (PETHCT), EC 2.7.7.14
   CTP + O-phosphonatoethanaminium(1-) + H+ → CDP-ethanolamine(1-) + Diphosphate  (cytosol)
   Genes: g.3280.peg.2090